AGORA2 Cutibacterium acnes HL059PA1: Reactions with no subsystem
Organism: Cutibacterium acnes HL059PA1
23 reactions and 54 genes.

1. ATP synthase (four protons for one ATP), EC 3.6.3.14
   ADP [cytosol] + 4 H+ [extracellular space] + phosphate [cytosol] => ATP [cytosol] + H2O [cytosol] + 3 H+ [cytosol]
   Genes: HMPREF9589_RS07185 and HMPREF9589_RS07180 and unknown genes and HMPREF9589_RS07205 and HMPREF9589_RS07170 and (WP_002516827.1 or HMPREF9589_RS07165) and HMPREF9589_RS07175

2. cytochrome-c oxidase (2 protons), EC 1.9.3.1
   2 Ferrocytochrome C + 2 H+ + 0.5 O2 => 2 Ferricytochrome c + H2O  (cytosol)
   Genes: HMPREF9589_RS00585 or HMPREF9589_RS00580 or HMPREF9589_RS00520

3. cytochrome-c oxidase (H+/e- = 2), EC 1.9.3.1
   2 Ferrocytochrome C [cytosol] + 6 H+ [cytosol] + 0.5 O2 [cytosol] => 2 Ferricytochrome c [cytosol] + H2O [cytosol] + 4 H+ [extracellular space]
   Genes: HMPREF9589_RS00580 and HMPREF9589_RS00520 and unknown gene and HMPREF9589_RS00585

4. cytochrome oxidase bd (ubiquinol-8: 2 protons), EC 1.10.3.14
   2 H+ [cytosol] + 0.5 O2 [cytosol] + Ubiquinol-8 [cytosol] => H2O [cytosol] + 2 H+ [extracellular space] + Ubiquinone-8 [cytosol]
   Genes: 765091.3.1656.peg or 765091.3.1657_17.peg

5. Fe2 NAD oxidoreductase
   2 Fe2+ + H+ + NAD+ <=> 2 Fe3+ + NADH  (cytosol)
   Genes: HMPREF9589_RS10560

6. bio1
   0.0079397 10-Formyltetrahydrofolate + 0.0079397 2-Demethylmenaquinone 8 + 0.0079397 5-Methyltetrahydrofolate + 0.0079397 acyl carrier protein + 0.0018061 Peptidoglycan polymer (n subunits) + 0.0079397 Adenosylcobalamin + 0.0018061 Anteisoheptadecanoyllipoteichoic acid (n=24), linked, unsubstituted + 0.0018061 Anteisoheptadecanoyllipoteichoic acid (n=24), linked, N-acetyl-D-glucosamine + 0.0018061 Anteisoheptadecanoyllipoteichoic acid (n=24), linked, D-alanine substituted + 0.0018061 Anteisoheptadecanoyllipoteichoic acid (n=24), linked, glucose substituted + 0.26756 L-alanine + 0.0079397 S-Adenosyl-L-methionine + 0.1934 L-arginine + 0.14833 L-asparagine + 0.14833 L-aspartate + 41.2914 ATP + 0.0079397 calcium(2+) + 0.0079397 Chloride + 0.0085871 cardiolipin (tetraoctadecanoyl, n-C18:0) + 0.0085871 cardiolipin (14-methyl-hexadecanoyl, anteiso-C17) + 0.0085871 cardiolipin (15-methyl-hexadecanoyl, iso-C17) + 0.0079397 CoA + 0.0079397 Co2+ + 0.026124 CTP + 0.0079397 Cu2+ + 0.056954 L-cysteine + 0.010721 dATP + 0.016149 dCTP + 0.016149 dGTP + DNA replication + 0.010721 dTTP + 0.0079397 FAD + 0.0079397 Fe2+ + 0.0079397 Fe3+ + 0.261 L-glutamine + 0.261 L-glutamate + 0.40933 Glycine + 0.0018061 glycerol teichoic acid (n=45), linked, unsubstituted + 0.0018061 glycerol teichoic acid (n=45), linked, D-ala substituted + 0.0018061 glycerol teichoic acid (n=45), linked, glucose substituted + 0.0079397 Reduced glutathione + 0.042403 GTP + 41.257 H+ + 0.081948 L-histidine + 0.0018061 Isoheptadecanoyllipoteichoic acid (n=24), linked, unsubstituted + 0.0018061 Isoheptadecanoyllipoteichoic acid (n=24), linked, N-acetyl-D-glucosamine + 0.0018061 Isoheptadecanoyllipoteichoic acid (n=24), linked, D-alanine substituted + 0.0018061 Isoheptadecanoyllipoteichoic acid (n=24), linked, glucose substituted + 0.27043 L-isoleucine + 0.0079397 potassium + 0.34746 L-leucine + 0.3237 L-lysine + 0.1135 L-methionine + 0.0079397 magnesium + 0.0079397 Mn2+ + 0.0079397 Menaquinone 8 + 0.0079397 NAD+ + 0.0079397 NADP+ + 0.0085871 phosphatidylethanolamine (dioctadecanoyl, n-C18:0) + 0.0085871 Phosphatidylethanolamine (14-methyl-hexadecanoyl, anteiso-C17) + 0.0085871 Phosphatidylethanolamine (15-methyl-hexadecanoyl, iso-C17) + 0.0085871 Phosphatidylglycerol (dioctadecanoyl, n-C18:0) + 0.0085871 Phosphatidylglycerol (14-methyl-hexadecanoyl, anteiso-C17) + 0.0085871 Phosphatidylglycerol (15-methyl-hexadecanoyl, iso-C17) + 0.17619 L-phenylalanine + 0.0079397 Protoheme + 0.16103 L-proline + Protein biosynthesis + 0.0079397 Putrescine + 0.0079397 Pyridoxal 5-phosphate + 0.0079397 Ubiquinone-8 + 0.0079397 Riboflavin + RNA transcription + 0.21675 L-serine + 0.0079397 Siroheme + 0.0079397 sulfate + 0.0079397 Spermidine + 0.0018061 Stearoyllipoteichoic acid (n=24), linked, unsubstituted + 0.0018061 Stearoyllipoteichoic acid (n=24), linked, N-acetyl-D-glucosamine + 0.0018061 Stearoyllipoteichoic acid (n=24), linked, D-alanine substituted + 0.0018061 Stearoyllipoteichoic acid (n=24), linked, glucose substituted + 0.0018061 minor teichoic acid (acetylgalactosamine glucose phosphate, n=30) + 0.0079397 5,6,7,8-Tetrahydrofolate + 0.0079397 Thiamine diphosphate + 0.18684 L-threonine + 0.054496 L-tryptophan + 0.11104 L-tyrosine + 0.0018061 Undecaprenyl diphosphate + 0.001806 UDP-D-glucuronate + 0.028225 UTP + 0.30772 L-valine + 0.0079397 Zinc => 0.0072242 Peptidoglycan polymer (n-1 subunits) + 41.257 ADP + 0.0079397 apoprotein + Produced biomass + 0.0079397 Cobinamide + 0.0079397 5,6-Dimethylbenzimidazole + 45.354 H2O + 41.2491 phosphate + 0.18489 Diphosphate  (cytosol)

7. flavin reductase (NAD), EC 1.5.1.36, 1.5.1.41
   H+ + NADH + Riboflavin => NAD+ + Reduced riboflavin  (cytosol)
   Genes: HMPREF9589_RS00365

8. hydrogenase (ubiquinone-8: 2 protons), EC 1.12.99.6
   Hydrogen [cytosol] + 2 H+ [cytosol] + Ubiquinone-8 [cytosol] => 2 H+ [extracellular space] + Ubiquinol-8 [cytosol]
   Genes: HMPREF9589_RS03425 and unknown genes

9. NADH dehydrogenase (ubiquinone-8 ), EC 1.6.5.3
   H+ + NADH + Ubiquinone-8 => NAD+ + Ubiquinol-8  (cytosol)
   Genes: WP_002516088.1 or HMPREF9589_RS03530 or WP_002524672.1 or WP_002516075.1 or WP_002522907.1 or WP_002516021.1

10. NADH dehydrogenase (ubiquinone-8 & 3.5 protons), EC 1.6.5.3
   4.5 H+ [cytosol] + NADH [cytosol] + Ubiquinone-8 [cytosol] => 3.5 H+ [extracellular space] + NAD+ [cytosol] + Ubiquinol-8 [cytosol]
   Genes: (HMPREF9589_RS09765 or HMPREF9589_RS01550) and HMPREF9589_RS01585 and HMPREF9589_RS01560 and (HMPREF9589_RS02975 or HMPREF9589_RS01555) and (HMPREF9589_RS09770 or HMPREF9589_RS01580) and HMPREF9589_RS01570 and HMPREF9589_RS01565 and (HMPREF9589_RS09760 or HMPREF9589_RS01545) and HMPREF9589_RS01540 and HMPREF9589_RS01605 and HMPREF9589_RS01590 and HMPREF9589_RS01600 and HMPREF9589_RS01575 and HMPREF9589_RS01595

11. Nitrate reductase (Ubiquinol-8), EC 1.7.99.4
   2 H+ [cytosol] + Nitrate [cytosol] + Ubiquinol-8 [cytosol] => H2O [cytosol] + 2 H+ [extracellular space] + Nitrite [cytosol] + Ubiquinone-8 [cytosol]
   Genes: 765091.3.1987_3.peg or 765091.3.1988_4.peg or 765091.3.1989_2.peg or 765091.3.1990_1.peg

12. sn-glycerol 3-phosphate:quinone oxidoreductase
   Glycerol 3-phosphate + Chinone <=> Dihydroxyacetone phosphate + Hydroquinone  (cytosol)
   Genes: WP_003866371.1

13. Cytochrome oxidase, proton pump (Menaquinol), EC 1.10.3.12
   4 H+ [cytosol] + Menaquinol 8 [cytosol] + 0.5 O2 [cytosol] => H2O [cytosol] + 4 H+ [extracellular space] + Menaquinone 8 [cytosol]
   Genes: 765091.3.2275_5.peg or 765091.3.2276_6.peg or 765091.3.2277_8.peg or 765091.3.2288_7.peg

14. NADH dehydrogenase (menaquinone-8 & 0 protons), EC 1.6.5.3
   H+ + Menaquinone 8 + NADH => Menaquinol 8 + NAD+  (cytosol)
   Genes: WP_002516021.1 or WP_002516075.1 or WP_002522907.1 or HMPREF9589_RS03530 or WP_002516088.1 or WP_002524672.1

15. cytochrome oxidase bd (menaquinol-8: 2 protons), EC 1.10.3.12
   2 H+ [cytosol] + Menaquinol 8 [cytosol] + 0.5 O2 [cytosol] => H2O [cytosol] + 2 H+ [extracellular space] + Menaquinone 8 [cytosol]
   Genes: 765091.3.1656.peg or 765091.3.1657_17.peg

16. Dimethyl sulfoxide reductase (Menaquinol 8), EC 1.8.5.3
   Dimethyl sulfoxide + Menaquinol 8 => Dimethyl sulfide + H2O + Menaquinone 8  (cytosol)
   Genes: HMPREF9589_RS01860 and HMPREF9589_RS01855 and HMPREF9589_RS01865

17. Dimethyl sulfoxide reductase (Menaquinol)
   Dimethyl sulfoxide [extracellular space] + Menaquinol 8 [cytosol] => Dimethyl sulfide [extracellular space] + H2O [extracellular space] + Menaquinone 8 [cytosol]
   Genes: 765091.3.1995_18.peg or 765091.3.1996_16.peg or 765091.3.1997_13.peg

18. Nitrate reductase (Menaquinol-8), EC 1.7.99.4
   2 H+ [cytosol] + Menaquinol 8 [cytosol] + Nitrate [cytosol] => H2O [cytosol] + 2 H+ [extracellular space] + Menaquinone 8 [cytosol] + Nitrite [cytosol]
   Genes: 765091.3.1987_3.peg or 765091.3.1988_4.peg or 765091.3.1989_2.peg or 765091.3.1990_1.peg

19. Trimethylamine N-oxide reductase (menaquinol 8), EC 1.6.6.9
   H+ + Menaquinol 8 + Trimethylamine N-oxide => H2O + Menaquinone 8 + trimethylamine  (cytosol)
   Genes: HMPREF9589_RS01860 and HMPREF9589_RS01855 and HMPREF9589_RS01865

20. Dimethyl sulfoxide reductase (Demethylmenaquinol 8), EC 1.8.5.3
   2-Demethylmenaquinol 8 + Dimethyl sulfoxide => 2-Demethylmenaquinone 8 + Dimethyl sulfide + H2O  (cytosol)
   Genes: HMPREF9589_RS01865 and HMPREF9589_RS01860 and HMPREF9589_RS01855

21. NADH dehydrogenase (demethylmenaquinone-8 & 0 protons), EC 1.6.5.3
   2-Demethylmenaquinone 8 + H+ + NADH => 2-Demethylmenaquinol 8 + NAD+  (cytosol)
   Genes: WP_002516021.1 or HMPREF9589_RS03530 or WP_002516088.1 or WP_002524672.1 or WP_002516075.1 or WP_002522907.1

22. Dimethyl sulfoxide reductase (2-demethylmenaquinone)
   2-Demethylmenaquinol 8 [cytosol] + Dimethyl sulfoxide [extracellular space] => 2-Demethylmenaquinone 8 [cytosol] + Dimethyl sulfide [extracellular space] + H2O [extracellular space]
   Genes: 765091.3.1995_18.peg or 765091.3.1996_16.peg or 765091.3.1997_13.peg

23. Trimethylamine N-oxide reductase (demethylmenaquinol 8), EC 1.6.6.9
   2-Demethylmenaquinol 8 + H+ + Trimethylamine N-oxide => 2-Demethylmenaquinone 8 + H2O + trimethylamine  (cytosol)
   Genes: HMPREF9589_RS01865 and HMPREF9589_RS01855 and HMPREF9589_RS01860

Genes: HMPREF9589_RS07185, HMPREF9589_RS07180, HMPREF9589_RS07205, HMPREF9589_RS07170, WP_002516827.1, HMPREF9589_RS07165, HMPREF9589_RS07175, HMPREF9589_RS00585, HMPREF9589_RS00580, HMPREF9589_RS00520, 765091.3.2275_5.peg, 765091.3.2276_6.peg, 765091.3.2277_8.peg, 765091.3.2288_7.peg, 765091.3.1656.peg, 765091.3.1657_17.peg, HMPREF9589_RS01860, HMPREF9589_RS01855, HMPREF9589_RS01865, 765091.3.1995_18.peg, 765091.3.1996_16.peg, 765091.3.1997_13.peg, HMPREF9589_RS10560, HMPREF9589_RS00365, HMPREF9589_RS03425, WP_002516021.1, WP_002516075.1, WP_002522907.1, HMPREF9589_RS03530, WP_002516088.1, WP_002524672.1, HMPREF9589_RS09765, HMPREF9589_RS01550, HMPREF9589_RS01585, HMPREF9589_RS01560, HMPREF9589_RS02975, HMPREF9589_RS01555, HMPREF9589_RS09770, HMPREF9589_RS01580, HMPREF9589_RS01570, HMPREF9589_RS01565, HMPREF9589_RS09760, HMPREF9589_RS01545, HMPREF9589_RS01540, HMPREF9589_RS01605, HMPREF9589_RS01590, HMPREF9589_RS01600, HMPREF9589_RS01575, HMPREF9589_RS01595, 765091.3.1987_3.peg, 765091.3.1988_4.peg, 765091.3.1989_2.peg, 765091.3.1990_1.peg, WP_003866371.1